One subsystem of Path2Models BMID000000142195, a genome-scale metabolic model of Rickettsia prowazekii (strain Rp22): 4 reactions and 3 genes.
The model assigns no subsystems; reactions are grouped by the KEGG pathway of their KEGG reaction, so a group may be only a fragment of its pathway. Arrows are two-way because the pipeline did not curate directions.

1. (S)-3-Hydroxybutanoyl-CoA hydro-lyase, EC 4.2.1.-, 4.2.1.116, 4.2.1.17, 4.2.1.55
   H2O + crotonoyl-CoA(4-) <=> (S)-3-hydroxybutanoyl-CoA(4-)  (intracellular)
   Genes: rpr22_CDS537

2. (S)-3-Hydroxybutanoyl-CoA:NAD+ oxidoreductase, EC 1.1.1.157, 1.1.1.211, 1.1.1.35
   H(+) + NADH(2-) + acetoacetyl-CoA(4-) <=> (S)-3-hydroxybutanoyl-CoA(4-) + NAD(+)  (intracellular)
   Genes: rpr22_CDS537

3. 2-oxoadipate dehydrogenase complex, EC 1.2.1.52, 1.2.4.2, 1.8.1.4, 2.3.1.61
   CoA + 2-oxoadipate(2-) + NAD(+) <=> NADH(2-) + CO(2) + glutaryl-CoA(5-)  (intracellular)
   Genes: rpr22_CDS172

4. Acetyl-CoA:acetyl-CoA C-acetyltransferase, EC 2.3.1.16, 2.3.1.9
   CoA + acetoacetyl-CoA(4-) <=> 2 acetyl-CoA(4-)  (intracellular)
   Genes: rpr22_CDS717

Genes: rpr22_CDS537, rpr22_CDS717, rpr22_CDS172

Subsystem: Tryptophan metabolism